Exopolysaccharide biosynthesis - Bacillus cereus 03BB102
KEGG pathway bcx00543
Organism: Bacillus cereus 03BB102 (Prokaryotes > Bacteria > Bacilli > Bacillus)
Genes are placed on KEGG's reference pathway by orthology. The organism may not use every step.
Class: Metabolism > Glycan biosynthesis and metabolism

Extracellular polysaccharides or exopolysaccharides (EPS) are diverse macromolecules synthesized by microorganisms and secreted into the surrounding environment. Major parts of biofilms for bacterial communities are formed by exopolysaccharides, such as colonic acid, alginate, Psl polysaccharide, poly-N-acetyl-glucosamine and vibrio polysaccharide. Other examples of EPSs include amylovoran and stewartan in plant-pathogenic bacteria, as well as industrially used xanthan.

## Genes
* BCA_5331: glycosyltransferase, group 4 family [K02851; EC 2.7.8.33, 2.7.8.35]
* BCA_0942: putative alginate O-acetyltransferase [K19294]
* cysE (BCA_0117): serine O-acetyltransferase [K00640; EC 2.3.1.30]
